Riboflavin metabolism in Staphylococcus epidermidis ATCC 12228
Subsystem of KBase model GCF_000007645.1, a genome-scale metabolic model of Staphylococcus epidermidis ATCC 12228. It holds 9 reactions and 5 genes.
The model file names no subsystems; reactions are grouped by the subsystem or pathway that their identifiers have in BiGG, VMH, KEGG or MetaCyc, so a group may be only a fragment of its pathway.

1. D-ribulose 5-phosphate formate-lyase (L-3,4-dihydroxybutan-2-one 4-phosphate-forming), EC 4.1.99.12
   D-Ribulose5-phosphate => Formate + H+ + 3-4-dihydroxy-2-butanone4-phosphate  (cytosol)
   Genes: SE1439
   KEGG R07281

2. 5-amino-6-(D-ribitylamino)uracil butanedionetransferase, EC 2.5.1.78
   4--1-D-Ribitylamino-5-aminouracil + 3-4-dihydroxy-2-butanone4-phosphate <=> 2 H2O + Phosphate + H+ + 6-7-Dimethyl-8--1-D-ribityllumazine  (cytosol)
   Genes: SE1438
   KEGG R04457

3. 6,7-Dimethyl-8-(1-D-ribityl)lumazine:6,7-dimethyl-8-(1-D-ribityl)lumazine 2,3-butanediyltransferase, EC 2.5.1.9
   H+ + 2 6-7-Dimethyl-8--1-D-ribityllumazine => Riboflavin + 4--1-D-Ribitylamino-5-aminouracil  (cytosol)
   Genes: SE1440
   KEGG R00066

4. ATP:riboflavin 5'-phosphotransferase, EC 2.7.1.26
   ATP + Riboflavin <=> ADP + FMN + H+  (cytosol)
   Genes: SE0949
   KEGG R00549

5. ATP:FMN adenylyltransferase, EC 2.7.7.2
   ATP + FMN => PPi + FAD  (cytosol)
   Genes: SE0949
   KEGG R00161

6. GTP 7,8-8,9-dihydrolase (diphosphate-forming), EC 3.5.4.25
   3 H2O + GTP => PPi + Formate + 3 H+ + 2,5-Diamino-6-(5'-phosphoribosylamino)-4-pyrimidineone  (cytosol)
   Genes: SE1439
   KEGG R00425

7. 2,5-Diamino-6-hydroxy-4-(5-phosphoribosylamino)-pyrimidine 2-aminohydrolase, EC 3.5.4.26
   H2O + H+ + 2,5-Diamino-6-(5'-phosphoribosylamino)-4-pyrimidineone => NH3 + 5-Amino-6--5-phosphoribosylaminouracil  (cytosol)
   Genes: SE1441
   KEGG R03459

8. 5-amino-6-(5-phosphoribitylamino)uracil:NADP+ 1'-oxidoreductase, EC 1.1.1.193
   NADP + 5-Amino-6--5-phosphoribitylaminouracil <=> NADPH + H+ + 5-Amino-6--5-phosphoribosylaminouracil  (cytosol)
   Genes: SE1441
   KEGG R03458

9. pyrimidine phosphatase, EC 3.1.3.-, 3.1.3.104
   H2O + 5-Amino-6--5-phosphoribitylaminouracil => Phosphate + 4--1-D-Ribitylamino-5-aminouracil  (cytosol)
   KEGG R07280